Cardiolipin Biosynthesis CL(20:2(11Z,14Z)/18:0/20:3(11Z,14Z,17Z)/20:2(11Z,14Z)) (SMP0238270)

Organism: Homo sapiens
Category: Metabolite Pathway / Metabolic

Summary:
Cardiolipin (CL) is an important component of the inner mitochondrial membrane where it constitutes about 20% of the total lipid composition. It is essential for the optimal function of numerous enzymes that are involved in mitochondrial energy metabolism (Wikipedia). Cardiolipin biosynthesis occurs mainly in the mitochondria, but there also exists an alternative synthesis route for CDP-diacylglycerol that takes place in the endoplasmic reticulum. This second route may supplement this pathway. All membrane-localized enzymes are coloured dark green in the image. First, dihydroxyacetone phosphate (or glycerone phosphate) from glycolysis is used by the cytosolic enzyme glycerol-3-phosphate dehydrogenase [NAD(+)] to synthesize sn-glycerol 3-phosphate. Second, the mitochondrial outer membrane enzyme glycerol-3-phosphate acyltransferase esterifies an acyl-group to the sn-1 position of sn-glycerol 3-phosphate to form 1-acyl-sn-glycerol 3-phosphate (lysophosphatidic acid or LPA). Third, the enzyme 1-acyl-sn-glycerol-3-phosphate acyltransferase converts LPA into phosphatidic acid (PA or 1,2-diacyl-sn-glycerol 3-phosphate) by esterifying an acyl-group to the sn-2 position of the glycerol backbone. PA is then transferred to the inner mitochondrial membrane to continue cardiolipin synthesis. Fourth, magnesium-dependent phosphatidate cytidylyltransferase catalyzes the conversion of PA into CDP-diacylglycerol. Fifth, CDP-diacylglycerol--glycerol-3-phosphate 3-phosphatidyltransferase synthesizes phosphatidylglycerophosphate (PGP). Sixth, phosphatidylglycerophosphatase and protein-tyrosine phosphatase dephosphorylates PGP to form phosphatidylglycerol (PG). Last, cardiolipin synthase catalyzes the synthesis of cardiolipin by transferring a phosphatidyl group from a second CDP-diacylglycerol to PG. It requires a divalent metal cation cofactor.

Reactions among these elements:
1. Dihydroxyacetone phosphate + NADH => Glycerol 3-phosphate + NAD; catalyst: Glycerol-3-phosphate dehydrogenase [NAD(+)], cytoplasmic (GPD1)
2. Eicosadienoyl-CoA + Glycerol 3-phosphate => Coenzyme A + LysoPA(20:2(11Z,14Z)/0:0); catalyst: Glycerol-3-phosphate acyltransferase (GPAM)

Proteins:
Glycerol-3-phosphate dehydrogenase [NAD(+)], cytoplasmic (GPD1, P21695); 1-Acyl-sn-glycerol-3-phosphate acyltransferase epsilon (AGPAT5, Q9NUQ2); Phosphatidate cytidylyltransferase 2 (CDS2, O95674); CDP-diacylglycerol--glycerol-3-phosphate 3-phosphatidyltransferase, mitochondrial (PGS1, Q32NB8); Phosphatidylglycerophosphatase and protein-tyrosine phosphatase 1 (PTPMT1, Q8WUK0); Cardiolipin synthase (CRLS1, Q9UJA2); Glycerol-3-phosphate acyltransferase

Genes in the diagram:
GPAM

Metabolites:
Coenzyme A; Cytidine monophosphate; Cytidine triphosphate; Dihydroxyacetone phosphate; Eicosadienoyl-CoA; Glycerol 3-phosphate; Hydrogen Ion; LysoPA(20:2(11Z,14Z)/0:0); NAD; NADH; PA(20:2(11Z,14Z)/18:0); PG(16:0/16:0); Phosphate; Pyrophosphate; Stearoyl-CoA; Water

References:
PMID 16678169, PMID 21173190, PMID 22409430, PMID 18238778, PMID 16460752, PMID 24549054, PMID 7772607, PMID 14702039, PMID 17974005